Membrane Lipid Metabolism in Escherichia coli Nissle 1917
Subsystem of Escherichia_coli_Nissle_1917_SEED_model (chan-csu/modelEcnLggExoMetabolomes), a genome-scale metabolic model of Escherichia coli Nissle 1917. It holds 43 reactions and 19 genes.
The model file names no subsystems; reactions are grouped by the subsystem or pathway that their identifiers have in BiGG, VMH, KEGG or MetaCyc, so a group may be only a fragment of its pathway.

reaction | equation | compartment | EC | gene rule | PMID
3-hydroxyacyl-CoA dehydratase (3-hydroxydecanoyl-CoA) | (S)-3-Hydroxydecanoyl-CoA ⇌ H2O + Trans-Dec-2-enoyl-CoA | cytosol | 4.2.1.17, 4.2.1.74 | (ECOLIN_RS13550 or ECOLIN_RS25970) or ECOLIN_RS22180 | -
Acyl-CoA dehydrogenase (decanoyl-CoA) | FAD + Decanoyl-CoA (n-C10:0CoA) ⇌ Trans-Dec-2-enoyl-CoA + FADH2 | cytosol | 1.3.99.3 | ECOLIN_RS01745 | -
3-hydroxyacyl-CoA dehydratase (3-hydroxytetradecanoyl-CoA) | (S)-3-Hydroxytetradecanoyl-CoA ⇌ H2O + Trans-Tetradec-2-enoyl-CoA | cytosol | 4.2.1.17, 4.2.1.74 | (ECOLIN_RS13550 or ECOLIN_RS25970) or ECOLIN_RS22180 | -
Acyl-CoA dehydrogenase (tetradecanoyl-CoA) | FAD + Tetradecanoyl-CoA (n-C14:0CoA) ⇌ Trans-Tetradec-2-enoyl-CoA + FADH2 | cytosol | 1.3.3.6, 1.3.8.7, 1.3.8.8, 1.3.8.9, 1.3.99.-, 1.3.99.3 | ECOLIN_RS01745 | -
3-cis-2-trans-enoyl-CoA isomerase | Tetradecenoyl-CoA (n-C14:1CoA) ⇌ Trans-Tetradec-2-enoyl-CoA | cytosol | 5.3.3.8 | ECOLIN_RS25970 | -
3-hydroxyacyl-CoA dehydrogenase (3-oxododecanoyl-CoA) | NAD+ + (S)-3-Hydroxydodecanoyl-CoA ⇌ H+ + NADH + 3-Oxododecanoyl-CoA | cytosol | 1.1.1.211, 1.1.1.35 | ECOLIN_RS25970 or ECOLIN_RS13550 | -
Acetyl-CoA C-acyltransferase (decanoyl-CoA) (r) | Acetyl-CoA + Decanoyl-CoA (n-C10:0CoA) ⇌ CoA + 3-Oxododecanoyl-CoA | cytosol | 2.3.1.9 | ECOLIN_RS22165 or ECOLIN_RS13555 | -
3-hydroxyacyl-CoA dehydrogenase (3-oxotetradecanoyl-CoA) | NAD+ + (S)-3-Hydroxytetradecanoyl-CoA ⇌ H+ + NADH + 3-Oxotetradecanoyl-CoA | cytosol | 1.1.1.211, 1.1.1.35 | ECOLIN_RS25970 or ECOLIN_RS13550 | -
Acetyl-CoA C-acyltransferase (dodecanoyl-CoA) (r) | Acetyl-CoA + Dodecanoyl-CoA (n-C12:0CoA) ⇌ CoA + 3-Oxotetradecanoyl-CoA | cytosol | 2.3.1.16, 2.3.1.9 | ECOLIN_RS13555 or ECOLIN_RS22165 | -
3-hydroxyacyl-CoA dehydratase (3-hydroxybutanoyl-CoA) | (S)-3-Hydroxybutanoyl-CoA ⇌ H2O + Crotonoyl-CoA | cytosol | 4.2.1.150, 4.2.1.17, 4.2.1.55 | (ECOLIN_RS13550 or ECOLIN_RS25970) or ECOLIN_RS22180 | -
Acyl-CoA dehydrogenase (butanoyl-CoA) | Crotonoyl-CoA + FADH2 → FAD + Butanoyl-CoA | cytosol | - | ECOLIN_RS09470 | -
Acetyl-CoA C-acyltransferase (butanoyl-CoA) (r) | Acetyl-CoA + Butanoyl-CoA ⇌ CoA + 3-Oxohexanoyl-CoA | cytosol | 2.3.1.16, 2.3.1.9 | ECOLIN_RS13555 or ECOLIN_RS22165 | -
3-hydroxyacyl-CoA dehydrogenase (3-oxohexanoyl-CoA) | NAD+ + (S)-3-Hydroxyhexanoyl-CoA ⇌ H+ + NADH + 3-Oxohexanoyl-CoA | cytosol | 1.1.1.211, 1.1.1.35 | ECOLIN_RS25970 or ECOLIN_RS13550 | -
Acyl-CoA dehydrogenase (butanoyl-CoA) | FAD + Butanoyl-CoA → Crotonoyl-CoA + FADH2 | cytosol | 1.3.3.6, 1.3.8.1, 1.3.8.7, 1.3.99.-, 1.3.99.3 | ECOLIN_RS01745 | -
3-hydroxyacyl-CoA dehydratase (3-hydroxyhexanoyl-CoA) | (S)-3-Hydroxyhexanoyl-CoA ⇌ H2O + Trans-Hex-2-enoyl-CoA | cytosol | 4.2.1.17, 4.2.1.74 | ECOLIN_RS13550 or ECOLIN_RS25970 | -
Acyl-CoA dehydrogenase (hexanoyl-CoA) | FAD + Hexanoyl-CoA (n-C6:0CoA) ⇌ Trans-Hex-2-enoyl-CoA + FADH2 | cytosol | 1.3.99.3 | ECOLIN_RS01745 | -
3-hydroxyacyl-CoA dehydratase (3-hydroxyoctanoyl-CoA) | (S)-3-Hydroxyoctanoyl-CoA ⇌ H2O + Trans-Oct-2-enoyl-CoA | cytosol | 4.2.1.17, 4.2.1.74 | (ECOLIN_RS13550 or ECOLIN_RS25970) or ECOLIN_RS22180 | -
Acyl-CoA dehydrogenase (octanoyl-CoA) | FAD + Octanoyl-CoA (n-C8:0CoA) ⇌ Trans-Oct-2-enoyl-CoA + FADH2 | cytosol | 1.3.3.6, 1.3.8.7, 1.3.8.8, 1.3.99.-, 1.3.99.3 | ECOLIN_RS01745 | -
3-hydroxyacyl-CoA dehydrogenase (3-oxodecanoyl-CoA) | NAD+ + (S)-3-Hydroxydecanoyl-CoA ⇌ H+ + NADH + 3-Oxodecanoyl-CoA | cytosol | 1.1.1.211, 1.1.1.35 | ECOLIN_RS25970 or ECOLIN_RS13550 | -
Acetyl-CoA C-acyltransferase (octanoyl-CoA) (r) | Acetyl-CoA + Octanoyl-CoA (n-C8:0CoA) ⇌ CoA + 3-Oxodecanoyl-CoA | cytosol | 2.3.1.16, 2.3.1.9 | ECOLIN_RS13555 or ECOLIN_RS22165 | -
3-hydroxyacyl-CoA dehydrogenase (3-oxohexadecanoyl-CoA) | NAD+ + (S)-3-Hydroxyhexadecanoyl-CoA ⇌ H+ + NADH + 3-Oxohexadecanoyl-CoA | cytosol | 1.1.1.211, 1.1.1.35 | ECOLIN_RS13550 or ECOLIN_RS25970 | -
Acetyl-CoA C-acyltransferase (tetradecanoyl-CoA) (r) | Acetyl-CoA + Tetradecanoyl-CoA (n-C14:0CoA) ⇌ CoA + 3-Oxohexadecanoyl-CoA | cytosol | 2.3.1.155, 2.3.1.16, 2.3.1.9 | ECOLIN_RS13555 or ECOLIN_RS22165 | -
3-hydroxyacyl-CoA dehydrogenase (acetoacetyl-CoA) | NAD+ + (S)-3-Hydroxybutanoyl-CoA ⇌ H+ + NADH + Acetoacetyl-CoA | cytosol | 1.1.1.35 | ECOLIN_RS25970 or ECOLIN_RS13550 | -
Acetyl-CoA C-acetyltransferase | 2 Acetyl-CoA ⇌ CoA + Acetoacetyl-CoA | cytosol | 2.3.1.9 | ECOLIN_RS13555 or ECOLIN_RS12985 or ECOLIN_RS22165 | -
3-hydroxyacyl-CoA dehydratase (3-hydroxyoctadecanoyl-CoA) | (S)-3-Hydroxyoctadecanoyl-CoA ⇌ H2O + Trans-Octadec-2-enoyl-CoA | cytosol | 4.2.1.134, 4.2.1.17 | ECOLIN_RS13550 or ECOLIN_RS25970 | -
Acyl-CoA dehydrogenase (octadecanoyl-CoA) | FAD + Stearoyl-CoA (n-C18:0CoA) ⇌ FADH2 + Trans-Octadec-2-enoyl-CoA | cytosol | - | ECOLIN_RS01745 | -
3-cis-2-trans-enoyl-CoA isomerase | Octadecenoyl-CoA (n-C18:1CoA) ⇌ Trans-Octadec-2-enoyl-CoA | cytosol | 5.3.3.8 | ECOLIN_RS25970 | -
3-hydroxyacyl-CoA dehydratase (3-hydroxydodecanoyl-CoA) | (S)-3-Hydroxydodecanoyl-CoA ⇌ H2O + Trans-Dodec-2-enoyl-CoA | cytosol | 4.2.1.17, 4.2.1.74 | (ECOLIN_RS13550 or ECOLIN_RS25970) or ECOLIN_RS22180 | -
Acyl-CoA dehydrogenase (dodecanoyl-CoA) | FAD + Dodecanoyl-CoA (n-C12:0CoA) ⇌ FADH2 + Trans-Dodec-2-enoyl-CoA | cytosol | 1.3.3.6, 1.3.8.7, 1.3.8.8, 1.3.99.-, 1.3.99.3 | ECOLIN_RS01745 | -
3-hydroxyacyl-CoA dehydrogenase (3-oxooctanoyl-CoA) | NAD+ + (S)-3-Hydroxyoctanoyl-CoA ⇌ H+ + NADH + 3-Oxooctanoyl-CoA | cytosol | 1.1.1.211, 1.1.1.35 | ECOLIN_RS25970 or ECOLIN_RS13550 | -
Acetyl-CoA C-acyltransferase (hexanoyl-CoA) (r) | Acetyl-CoA + Hexanoyl-CoA (n-C6:0CoA) ⇌ CoA + 3-Oxooctanoyl-CoA | cytosol | 2.3.1.9 | ECOLIN_RS13555 or ECOLIN_RS22165 | -
3-hydroxyacyl-CoA dehydratase (3-hydroxyhexadecanoyl-CoA) | (S)-3-Hydroxyhexadecanoyl-CoA ⇌ H2O + Trans-Hexadec-2-enoyl-CoA | cytosol | 4.2.1.17, 4.2.1.74 | (ECOLIN_RS13550 or ECOLIN_RS25970) or ECOLIN_RS22180 | -
Acyl-CoA dehydrogenase (hexadecanoyl-CoA) | FAD + Palmitoyl-CoA (n-C16:0CoA) ⇌ FADH2 + Trans-Hexadec-2-enoyl-CoA | cytosol | 1.3.3.6, 1.3.8.7, 1.3.8.8, 1.3.8.9, 1.3.99.-, 1.3.99.3 | ECOLIN_RS01745 | -
3-cis-2-trans-enoyl-CoA isomerase | Hexadecenoyl-CoA (n-C16:1CoA) ⇌ Trans-Hexadec-2-enoyl-CoA | cytosol | 5.3.3.8 | ECOLIN_RS25970 | -
3-hydroxyacyl-CoA dehydrogenase (3-oxooctadecanoyl-CoA), peroxisomal | NAD+ + (S)-3-Hydroxyoctadecanoyl-CoA ⇌ H+ + NADH + 3-Oxooctadecanoyl-CoA | cytosol | 1.1.1.35 | ECOLIN_RS25970 or ECOLIN_RS13550 | -
Acetyl-CoA acyltransferase (hexadecanoyl-CoA), (r) | CoA + 3-Oxooctadecanoyl-CoA ⇌ Acetyl-CoA + Palmitoyl-CoA (n-C16:0CoA) | cytosol | - | ECOLIN_RS13555 or ECOLIN_RS22165 | -
Acetyl-CoA carboxylase | ATP + Bicarbonate + Acetyl-CoA → H+ + ADP + Phosphate + Malonyl CoA | cytosol | 6.4.1.2 | (ECOLIN_RS26055 or ECOLIN_RS18665) and ECOLIN_RS13425 and ECOLIN_RS18660 and ECOLIN_RS01005 | -
Malonyl-CoA-ACP transacylase | Malonyl CoA + Acyl carrier protein ⇌ CoA + Malonyl-[acyl-carrier protein] | cytosol | 2.3.1.-, 2.3.1.0, 2.3.1.39, 2.3.1.85, 2.3.1.86 | ECOLIN_RS06320 and ECOLIN_RS06310 | -
Malonyl-ACP decarboxylase | H+ + Malonyl-[acyl-carrier protein] → CO2 + Acetyl-ACP | cytosol | 2.3.1.-, 4.1.1.87 | ECOLIN_RS13460 | -
Beta-ketoacyl-ACP synthase | H+ + Malonyl-[acyl-carrier protein] + Acetyl-ACP → CO2 + Acyl carrier protein + Acetoacetyl-ACP | cytosol | 2.3.1.-, 2.3.1.179, 2.3.1.180, 2.3.1.41, 2.3.1.85, 2.3.1.86 | ECOLIN_RS13460 or ECOLIN_RS06325 | -
Acetyl-CoA ACP transacylase | Acetyl-CoA + Acyl carrier protein ⇌ CoA + Acetyl-ACP | cytosol | 2.3.1.-, 2.3.1.179, 2.3.1.180, 2.3.1.38, 2.3.1.41, 2.3.1.85, 2.3.1.86 | ECOLIN_RS06320 and ECOLIN_RS06305 | -
Beta-ketoacyl-ACP synthase (2) | H+ + Acetyl-CoA + Malonyl-[acyl-carrier protein] → CO2 + CoA + Acetoacetyl-ACP | cytosol | 2.3.1.180 | ECOLIN_RS06305 | -
Acetyl-CoA:oxalate CoA-transferase | Acetyl-CoA + Oxalate ⇌ Acetate + Oxalyl-CoA | cytosol | - | ECOLIN_RS13645 | -